Pathway: Sulfur cycle - Agrococcus sp. SGAir0287
KEGG pathway agg01320
Organism: Agrococcus sp. SGAir0287 (Prokaryotes > Bacteria > Actinomycetota > Agrococcus)
Projected from a reference pathway through KEGG orthologs, so not all of it need apply to this organism.
Class: Pathway map

## Reactions
  Hydrogen sulfide => L-Cysteine. O-Acetyl-L-serine + Hydrogen sulfide <=> L-Cysteine + Acetate (R00897, EC 2.5.1.47). Catalysed by cysteine synthase: cysK (C1N71_09865).

## Modules complete in this genome
  Cysteine biosynthesis, serine => cysteine (M00021)
